blankName (saracardoso/Metabolic_Models): Phosphatidylinositol phosphate metabolism
Organism: Homo sapiens
8 reactions and 9 genes.

1. Phosphatidylinositol-3,4-Bisphosphate 4-Phosphatase, EC 3.1.3.66
   H2O + phosphatidylinositol-4,5-bisphosphate => 1-phosphatidyl-1D-myo-inositol-5-phosphate + Pi  (nucleus)
   Evidence: PMID 11756679, 7556092, 7567999, 9295334, 9356448 Closed in the default model.

2. Phosphatidylinositol-3,4,5-Trisphosphate 3-Phosphatase, EC 3.1.3.67
   1-phosphatidyl-1D-myo-inositol-5-phosphate + H2O => PI pool + Pi  (nucleus)
   Evidence: PMID 7556092, 9367831 Closed in the default model.

3. Phospholipase D, EC 3.1.4.4
   H2O + PI pool => H+ + inositol + phosphatidate-LD-PI pool  (cytosol)
   Genes: PLD2
   Evidence: PMID 3135804 Closed in the default model.

4. Phospholipase D, EC 3.1.4.4
   H2O + PI pool => H+ + inositol + phosphatidate-LD-PI pool  (endoplasmic reticulum)
   Genes: PLD1
   Evidence: PMID 3135804

5. Phosphatidylinositol-3,4-Bisphosphate 4-Phosphatase, EC 3.1.3.66
   H2O + phosphatidylinositol-4,5-bisphosphate => Pi + 1-phosphatidyl-1D-myo-inositol-5-phosphate  (mitochondria)
   Genes: OXSM
   Evidence: PMID 11756679, 7556092, 7567999, 9295334, 9356448 Closed in the default model.

6. 1-Phosphatidylinositol 4-Kinase, EC 2.7.1.67
   ATP + 1-phosphatidyl-1D-myo-inositol-5-phosphate => ADP + H+ + phosphatidylinositol-4,5-bisphosphate  (mitochondria)
   Genes: PI4KB or PI4KA
   Evidence: PMID 10358929, 11493657, 7961848, 9211928 Closed in the default model.

7. 1-Phosphatidylinositol-4-Phosphate 5-Kinase, EC 2.7.1.68
   ATP + phosphatidylinositol-3,5-bisphosphate => ADP + H+ + phosphatidylinositol-3,4,5-trisphosphate  (endoplasmic reticulum)
   Genes: PIP4K2A or PIP4K2C or PIP4K2B
   Evidence: PMID 10231032, 10358929, 11493657, 9211928 Closed in the default model.

8. Phosphatidylinositol-3,4,5-Trisphosphate 3-Phosphatase, EC 3.1.3.67
   H2O + phosphatidylinositol-3,4,5-trisphosphate => phosphatidylinositol-3,5-bisphosphate + Pi  (endoplasmic reticulum)
   Genes: TPTE2
   Evidence: PMID 7556092 Closed in the default model.